One subsystem of SRR9205603.asm1 (Gibbons-Lab/2021_microbiome_course_data), a genome-scale metabolic model of an organism or community that the file does not name: 17 reactions and 28 genes.
The model file names no subsystems; reactions are grouped by the subsystem or pathway that their identifiers have in BiGG, VMH, KEGG or MetaCyc, so a group may be only a fragment of its pathway.

1. 3-sulfino-alanine transaminase (irreversible), EC 2.6.1.1
   3-Sulfino-L-alanine + 2-Oxoglutarate + H+ <-> 3-Sulfinopyruvate + L-Glutamate  (cytosol)
   Genes: k141_126_10 or k141_86_200
   MetaNetX MNXR94980

2. Alanyl aminopeptidase (cys-gly), EC 3.4.11.1, 3.4.11.2, 3.4.11.23, 3.4.13.-, 3.4.13.18
   Cys Gly + H2O -> L-Cysteine + Glycine  (cytosol)
   Genes: k141_110_46 or k141_66_41 or k141_78_2 or (k141_48_10 and k141_60_28)
   Rhea 28783, 28784; KEGG R00899; MetaNetX MNXR95828

3. Cysteine Desulfhydrase, EC 4.4.1.1, 4.4.1.28, 4.4.1.8
   L-Cysteine + H2O -> Hydrogen sulfide + Ammonium + Pyruvate  (cytosol)
   Genes: k141_105_34 or k141_135_59 or k141_40_28 or k141_78_171 or k141_86_181
   Rhea 24931, 24932; KEGG R00782; MetaNetX MNXR96994

4. Cysteine synthase, EC 2.5.1.47, 2.5.1.65
   O-Acetyl-L-serine + Hydrogen sulfide -> Acetate + L-Cysteine + H+  (cytosol)
   Genes: k141_144_44 or k141_86_181 or k141_9_9
   Rhea 14829, 14830; KEGG R00897; MetaNetX MNXR97007

5. Cysteine desulfurase
   L-Cysteine <-> L-Alanine + Sulfur  (cytosol)
   Genes: k141_137_30
   MetaNetX MNXR138195

6. Cysteine transaminase, EC 2.6.1.1, 2.6.1.3
   2-Oxoglutarate + L-Cysteine -> L-Glutamate + Mercaptopyruvate  (cytosol)
   Genes: k141_111_87 or k141_126_10 or k141_86_200
   Rhea 17441, 17442; KEGG R00895, R00896; MetaNetX MNXR96990

7. Cysteine synthase, EC 2.5.1.47, 2.5.1.65
   O-Acetyl-L-serine + Hydrogen sulfide -> Acetate + L-Cysteine + H+  (cytosol)
   Genes: k141_144_44
   Rhea 14829, 14830; KEGG R00897; MetaNetX MNXR97007

8. ASPA2
   3-Sulfino-L-alanine + 2-Oxoglutarate + H+ -> 3-Sulfinopyruvate + L-Glutamate  (cytosol)
   Genes: k141_86_200

9. Sulfate adenyltransferase, EC 2.7.7.4
   ATP + GTP + H2O + Sulfate -> Adenosine 5'-phosphosulfate + GDP + Phosphate + Diphosphate  (cytosol)
   Genes: k141_59_25 and k141_59_26
   MetaNetX MNXR104241

10. Adenylyl-sulfate kinase, EC 2.7.1.25
   Adenosine 5'-phosphosulfate + ATP -> ADP + H+ + 3'-Phosphoadenylyl sulfate  (cytosol)
   Genes: k141_59_25 or k141_59_27 or (k141_59_25 and k141_59_26)
   Rhea 24152, 24153; KEGG R00509; MetaNetX MNXR95159

11. Phosphoadenylyl-sulfate reductase (thioredoxin), EC 1.8.4.8
   3'-Phosphoadenylyl sulfate + Reduced thioredoxin -> 2 H+ + Adenosine 3',5'-bisphosphate + Sulfite + Oxidized thioredoxin  (cytosol)
   Genes: k141_141_175 or k141_59_155 or k141_86_68
   KEGG R02021; MetaNetX MNXR102376

12. 3',5'-bisphosphate nucleotidase, EC 3.1.3.7, 3.1.3.97
   H2O + Adenosine 3',5'-bisphosphate -> AMP + Phosphate  (cytosol)
   Genes: k141_59_29
   Rhea 10040, 10041; KEGG R00188; MetaNetX MNXR96321

13. Sulfite reductase (NADPH2), EC 1.8.1.2
   5 H+ + 3 NADPH + Sulfite -> 3 H2O + Hydrogen sulfide + 3 NADP+  (cytosol)
   Genes: k141_146_1 or k141_88_5
   Rhea 13801, 13802; KEGG R00858; MetaNetX MNXR104650

14. Serine O-acetyltransferase, EC 2.3.1.30
   Acetyl-CoA + L-Serine <-> O-Acetyl-L-serine + CoA  (cytosol)
   Genes: k141_145_54 or k141_157_57
   Rhea 24560, 24561; KEGG R00586; MetaNetX MNXR104275

15. Cysteine synthase  Thiosulfate, EC 2.5.1.47, 2.5.1.49, 4.2.99.8
   O-Acetyl-L-serine + Reduced thioredoxin + Thiosulfate -> Acetate + L-Cysteine + H+ + Sulfite + Oxidized thioredoxin  (cytosol)
   Genes: k141_144_44 or k141_86_181
   KEGG R04859; MetaNetX MNXR95636

16. O-acetyl-L-serine sulfhydrylase, EC 2.5.1.47
   O-Acetyl-L-serine + Thiosulfate -> Acetate + S-Sulfo-L-cysteine  (cytosol)
   Genes: k141_144_44 or k141_51_19
   Rhea 30891, 30892; KEGG R03132; MetaNetX MNXR95415

17. S-sulfo-L-cysteine sulfite lyase
   2 Reduced glutathione + S-Sulfo-L-cysteine -> L-Cysteine + Oxidized glutathione + H+ + Sulfite  (cytosol)
   MetaNetX MNXR104299

Subsystem: Cysteine Metabolism